Pathway: Other glycan degradation - Streptococcus pyogenes MGAS315 (serotype M3)
KEGG pathway spg00511
Organism: Streptococcus pyogenes MGAS315 (serotype M3) (Prokaryotes > Bacteria > Bacilli > Streptococcus)
Projected from a reference pathway through KEGG orthologs, so not all of it need apply to this organism.
Class: Metabolism > Glycan biosynthesis and metabolism

Genes
- SpyM3_1285: putative beta-galactosidase [K01190; EC 3.2.1.23]
- SpyM3_1297: putative sugar hydrolase [K01191; EC 3.2.1.24]
